Transport in an organism or community that the file does not name (part 1 of 2)
Subsystem of bin_41 (msysbio/microbetag), a genome-scale metabolic model of an organism or community that the file does not name. It holds 137 reactions and 127 genes.
The model file names no subsystems; reactions are grouped by the subsystem or pathway that their identifiers have in BiGG, VMH, KEGG or MetaCyc, so a group may be only a fragment of its pathway.

1. 2 Phosphoglycolate transport inout via proton symport
   2-Phosphoglycolate [extracellular space] + H+ [extracellular space] <=> 2-Phosphoglycolate [cytosol] + H+ [cytosol]
   MetaNetX MNXR94822

2. Dipeptide transport via ABC system ala-gln
   Ala-Gln [extracellular space] + ATP [cytosol] + H2O [cytosol] => ADP [cytosol] + Ala-Gln [cytosol] + H+ [cytosol] + Phosphate [cytosol]

3. Dipeptide transport via ABC system ala-gly
   L-alanylglycine [extracellular space] + ATP [cytosol] + H2O [cytosol] => ADP [cytosol] + L-alanylglycine [cytosol] + H+ [cytosol] + Phosphate [cytosol]

4. Dipeptide transport via ABC system ala-his
   Ala-His [extracellular space] + ATP [cytosol] + H2O [cytosol] => ADP [cytosol] + Ala-His [cytosol] + H+ [cytosol] + Phosphate [cytosol]

5. Dipeptide transport via ABC system ala-leu
   Ala-Leu [extracellular space] + ATP [cytosol] + H2O [cytosol] => ADP [cytosol] + Ala-Leu [cytosol] + H+ [cytosol] + Phosphate [cytosol]

6. Dipeptide transport via ABC system ala-thr
   Ala-L-Thr-L [extracellular space] + ATP [cytosol] + H2O [cytosol] => ADP [cytosol] + Ala-L-Thr-L [cytosol] + H+ [cytosol] + Phosphate [cytosol]

7. L-alanine transport via ABC system
   L-Alanine [extracellular space] + ATP [cytosol] + H2O [cytosol] => ADP [cytosol] + L-Alanine [cytosol] + H+ [cytosol] + Phosphate [cytosol]
   Genes: SCN18_26_2_15_R1_F_scaffold_10_217480_218151__ or (SCN18_26_2_15_R1_F_scaffold_223_31622_32875__ and SCN18_26_2_15_R1_F_scaffold_63_214840_215616__ and SCN18_26_2_15_R1_F_scaffold_63_215621_216442__ and SCN18_26_2_15_R1_F_scaffold_63_217794_219242__)
   MetaNetX MNXR95703

8. L-arabinose transport via ABC system, EC 3.6.3.17
   L-Arabinose [extracellular space] + ATP [cytosol] + H2O [cytosol] => ADP [cytosol] + L-Arabinose [cytosol] + H+ [cytosol] + Phosphate [cytosol]
   Genes: SCN18_26_2_15_R1_F_scaffold_48_3995_5413__ or (SCN18_26_2_15_R1_F_scaffold_48_2959_3870__ and SCN18_26_2_15_R1_F_scaffold_48_3995_5413__ and SCN18_26_2_15_R1_F_scaffold_49_11711_12574__)
   MetaNetX MNXR95935

9. L-arabinose transport via proton symport
   L-Arabinose [extracellular space] + H+ [extracellular space] => L-Arabinose [cytosol] + H+ [cytosol]
   Genes: SCN18_26_2_15_R1_F_scaffold_54_309666_310628__
   MetaNetX MNXR95936

10. Arsenite transport via diffusion (extracellular to cytoplasm)
   Arsenite [cytosol] <=> Arsenite [extracellular space]
   Genes: SCN18_26_2_15_R1_F_scaffold_10_261512_262822__

11. Arsenate transporter
   Arsenate [cytosol] => Arsenate [extracellular space]
   Genes: SCN18_26_2_15_R1_F_scaffold_10_261512_262822__

12. L-aspartate transport via ABC system, EC 3.6.3.21
   L-Aspartate [extracellular space] + ATP [cytosol] + H2O [cytosol] => ADP [cytosol] + L-Aspartate [cytosol] + H+ [cytosol] + Phosphate [cytosol]
   Genes: SCN18_26_2_15_R1_F_scaffold_10_217480_218151__
   Rhea 29039, 29040; MetaNetX MNXR96103

13. Calcium efflux  via ABC system, EC 3.6.3.8
   ATP [cytosol] + Calcium [cytosol] + H2O [cytosol] => ADP [cytosol] + Calcium [extracellular space] + H+ [cytosol] + Phosphate [cytosol]
   Genes: SCN18_26_2_15_R1_F_scaffold_48_292462_295050__
   Rhea 18105, 18106; MetaNetX MNXR96435

14. Calcium transport inout via proton antiporter
   Calcium [cytosol] + H+ [extracellular space] => Calcium [extracellular space] + H+ [cytosol]
   Genes: SCN18_26_2_15_R1_F_scaffold_190_59767_61002__
   MetaNetX MNXR96437

15. Cadmium transport out via ABC system, EC 3.6.3.3, 3.6.3.46
   ATP [cytosol] + Cadmium [cytosol] + H2O [cytosol] => ADP [cytosol] + Cadmium [extracellular space] + H+ [cytosol] + Phosphate [cytosol]
   Genes: SCN18_26_2_15_R1_F_scaffold_263_63807_64367__
   Rhea 12132, 12133; MetaNetX MNXR96495

16. Cadminum transport out via antiport
   Cadmium [cytosol] + H+ [extracellular space] + Potassium [extracellular space] => Cadmium [extracellular space] + H+ [cytosol] + Potassium [cytosol]
   Genes: SCN18_26_2_15_R1_F_scaffold_251_56092_57192__
   MetaNetX MNXR96498

17. Potassium transport via uniport (facilitated diffusion)
   Potassium [extracellular space] <=> Potassium [cytosol]
   Genes: SCN18_26_2_15_R1_F_scaffold_190_105907_106566__ and SCN18_26_2_15_R1_F_scaffold_190_106629_107093__
   Rhea 29463, 29464; MetaNetX MNXR100950

18. Cellobiose transport via ATP transporter
   ATP [cytosol] + Cellobiose [extracellular space] + H2O [cytosol] => ADP [cytosol] + Cellobiose [cytosol] + H+ [cytosol] + Phosphate [cytosol]
   Genes: (SCN18_26_2_15_R1_F_scaffold_105_50863_51951__ and SCN18_26_2_15_R1_F_scaffold_10_238945_240783__ and SCN18_26_2_15_R1_F_scaffold_10_240944_241957__ and SCN18_26_2_15_R1_F_scaffold_10_243921_244781__) or (SCN18_26_2_15_R1_F_scaffold_10_238945_240783__ and SCN18_26_2_15_R1_F_scaffold_10_240944_241957__ and SCN18_26_2_15_R1_F_scaffold_10_241967_242875__ and SCN18_26_2_15_R1_F_scaffold_10_243921_244781__ and SCN18_26_2_15_R1_F_scaffold_48_323350_324363__)
   MetaNetX MNXR96587

19. Choline sulfate transport in via ABC system
   ATP [cytosol] + Choline sulfate [extracellular space] + H2O [cytosol] => ADP [cytosol] + Choline sulfate [cytosol] + H+ [cytosol] + Phosphate [cytosol]
   Genes: (SCN18_26_2_15_R1_F_scaffold_54_29030_29755__ and SCN18_26_2_15_R1_F_scaffold_54_29760_30752__) or (SCN18_26_2_15_R1_F_scaffold_54_29760_30752__ and SCN18_26_2_15_R1_F_scaffold_54_32019_32690__)
   MetaNetX MNXR96706

20. L-carnitine transport via ABC system
   ATP [cytosol] + L-Carnitine [extracellular space] + H2O [cytosol] => ADP [cytosol] + L-Carnitine [cytosol] + H+ [cytosol] + Phosphate [cytosol]
   Genes: (SCN18_26_2_15_R1_F_scaffold_54_29030_29755__ and SCN18_26_2_15_R1_F_scaffold_54_29760_30752__) or (SCN18_26_2_15_R1_F_scaffold_54_29760_30752__ and SCN18_26_2_15_R1_F_scaffold_54_32019_32690__)
   Rhea 38719, 38720; MetaNetX MNXR96905

21. L-cysteine transport via ABC system, EC 3.6.3.21
   ATP [cytosol] + L-Cysteine [extracellular space] + H2O [cytosol] => ADP [cytosol] + L-Cysteine [cytosol] + H+ [cytosol] + Phosphate [cytosol]
   Genes: SCN18_26_2_15_R1_F_scaffold_10_217480_218151__
   Rhea 29783, 29784; MetaNetX MNXR97025

22. Major Facilitator(MFS) TCDB:2.A.1.14.6
   Chloride [extracellular space] <=> Chloride [cytosol]
   Genes: SCN18_26_2_15_R1_F_scaffold_49_65680_67824__ or SCN18_26_2_15_R1_F_scaffold_77_14374_16302__
   Rhea 29823, 29824; MetaNetX MNXR96797

23. Dextrin transport in via proton symport
   Dextrin [extracellular space] + H+ [extracellular space] => Dextrin [cytosol] + H+ [cytosol]
   MetaNetX MNXR97260

24. Dipeptide transport via ABC system  ala asp
   Ala L asp L [extracellular space] + ATP [cytosol] + H2O [cytosol] => ADP [cytosol] + Ala L asp L [cytosol] + H+ [cytosol] + Phosphate [cytosol]
   Genes: SCN18_26_2_15_R1_F_scaffold_10_494746_496653__ and SCN18_26_2_15_R1_F_scaffold_115_1512_2444__ and SCN18_26_2_15_R1_F_scaffold_115_560_1480__ and SCN18_26_2_15_R1_F_scaffold_79_45634_46689__
   Rhea 37263, 37264; MetaNetX MNXR97467

25. Dipeptide transport via ABC system  gly glu
   ATP [cytosol] + Gly glu L [extracellular space] + H2O [cytosol] => ADP [cytosol] + Gly glu L [cytosol] + H+ [cytosol] + Phosphate [cytosol]
   Genes: SCN18_26_2_15_R1_F_scaffold_10_494746_496653__ and SCN18_26_2_15_R1_F_scaffold_115_1512_2444__ and SCN18_26_2_15_R1_F_scaffold_115_560_1480__ and SCN18_26_2_15_R1_F_scaffold_79_45634_46689__
   MetaNetX MNXR97468

26. Dipeptide transport via ABC system  met ala
   ATP [cytosol] + H2O [cytosol] + Met L ala L C8H16N2O3S [extracellular space] => ADP [cytosol] + H+ [cytosol] + Met L ala L C8H16N2O3S [cytosol] + Phosphate [cytosol]
   Genes: SCN18_26_2_15_R1_F_scaffold_10_494746_496653__ and SCN18_26_2_15_R1_F_scaffold_115_1512_2444__ and SCN18_26_2_15_R1_F_scaffold_115_560_1480__ and SCN18_26_2_15_R1_F_scaffold_79_45634_46689__
   MetaNetX MNXR97470

27. Dipeptide transport via ABC system  gly asp
   ATP [cytosol] + Gly asp L [extracellular space] + H2O [cytosol] => ADP [cytosol] + Gly asp L [cytosol] + H+ [cytosol] + Phosphate [cytosol]
   Genes: SCN18_26_2_15_R1_F_scaffold_10_494746_496653__ and SCN18_26_2_15_R1_F_scaffold_115_1512_2444__ and SCN18_26_2_15_R1_F_scaffold_115_560_1480__ and SCN18_26_2_15_R1_F_scaffold_79_45634_46689__
   MetaNetX MNXR142734

28. Dipeptide transport via ABC system  gly pro L
   ATP [cytosol] + Gly pro L C7H12N2O3 [extracellular space] + H2O [cytosol] => ADP [cytosol] + Gly pro L C7H12N2O3 [cytosol] + H+ [cytosol] + Phosphate [cytosol]
   Genes: SCN18_26_2_15_R1_F_scaffold_10_494746_496653__ and SCN18_26_2_15_R1_F_scaffold_115_1512_2444__ and SCN18_26_2_15_R1_F_scaffold_115_560_1480__ and SCN18_26_2_15_R1_F_scaffold_79_45634_46689__
   MetaNetX MNXR97472

29. Dipeptide transport via ABC system  cgly
   ATP [cytosol] + Cys Gly [extracellular space] + H2O [cytosol] => ADP [cytosol] + Cys Gly [cytosol] + H+ [cytosol] + Phosphate [cytosol]
   Genes: SCN18_26_2_15_R1_F_scaffold_10_494746_496653__ and SCN18_26_2_15_R1_F_scaffold_115_1512_2444__ and SCN18_26_2_15_R1_F_scaffold_115_560_1480__ and SCN18_26_2_15_R1_F_scaffold_79_45634_46689__
   MetaNetX MNXR96656

30. Dipeptide transport via ABC system  ala glu
   Ala L glu L [extracellular space] + ATP [cytosol] + H2O [cytosol] => ADP [cytosol] + Ala L glu L [cytosol] + H+ [cytosol] + Phosphate [cytosol]
   Genes: SCN18_26_2_15_R1_F_scaffold_10_494746_496653__ and SCN18_26_2_15_R1_F_scaffold_115_1512_2444__ and SCN18_26_2_15_R1_F_scaffold_115_560_1480__ and SCN18_26_2_15_R1_F_scaffold_79_45634_46689__
   MetaNetX MNXR97474

31. Dipeptide transport via ABC system  gly asn
   ATP [cytosol] + Gly asn L [extracellular space] + H2O [cytosol] => ADP [cytosol] + Gly asn L [cytosol] + H+ [cytosol] + Phosphate [cytosol]
   Genes: SCN18_26_2_15_R1_F_scaffold_10_494746_496653__ and SCN18_26_2_15_R1_F_scaffold_115_1512_2444__ and SCN18_26_2_15_R1_F_scaffold_115_560_1480__ and SCN18_26_2_15_R1_F_scaffold_79_45634_46689__
   MetaNetX MNXR97479

32. Iron (II) transport via ABC system
   ATP [cytosol] + Fe2+ [extracellular space] + H2O [cytosol] => ADP [cytosol] + Fe2+ [cytosol] + H+ [cytosol] + Phosphate [cytosol]
   Genes: SCN18_26_2_15_R1_F_scaffold_142_80274_81146__ or SCN18_26_2_15_R1_F_scaffold_754_3689_5728__
   MetaNetX MNXR99504

33. Iron (III) transport via ABC system, EC 3.6.3.30
   ATP [cytosol] + Iron (Fe3+) [extracellular space] + H2O [cytosol] => ADP [cytosol] + Iron (Fe3+) [cytosol] + H+ [cytosol] + Phosphate [cytosol]
   Genes: SCN18_26_2_15_R1_F_scaffold_105_24318_25460__ or SCN18_26_2_15_R1_F_scaffold_109_178711_179781__
   Rhea 12332, 12333; MetaNetX MNXR99525

34. Ferric iron uptake, plasma membrane
   Iron (Fe3+) [extracellular space] <=> Iron (Fe3+) [cytosol]
   Genes: SCN18_26_2_15_R1_F_scaffold_155_85275_86672__ or SCN18_26_2_15_R1_F_scaffold_155_86785_88422__
   Rhea 34971, 34972; MetaNetX MNXR99522

35. Galactomannan transport via ABC system
   ATP [cytosol] + Galactomannan(n=4 repeat units mannose, alpha-1,4 man) [extracellular space] + H2O [cytosol] => ADP [cytosol] + Galactomannan(n=4 repeat units mannose, alpha-1,4 man) [cytosol] + H+ [cytosol] + Phosphate [cytosol]
   Genes: SCN18_26_2_15_R1_F_scaffold_10_717883_719004__ and SCN18_26_2_15_R1_F_scaffold_115_1512_2444__ and SCN18_26_2_15_R1_F_scaffold_115_560_1480__ and SCN18_26_2_15_R1_F_scaffold_79_45634_46689__
   MetaNetX MNXR99989

36. Galactomannan transport via ABC system
   ATP [cytosol] + Galactomannan(n=6 repeat units mannose, alpha-1,4 man) [extracellular space] + H2O [cytosol] => ADP [cytosol] + Galactomannan(n=6 repeat units mannose, alpha-1,4 man) [cytosol] + H+ [cytosol] + Phosphate [cytosol]
   Genes: SCN18_26_2_15_R1_F_scaffold_10_717883_719004__ and SCN18_26_2_15_R1_F_scaffold_115_1512_2444__ and SCN18_26_2_15_R1_F_scaffold_115_560_1480__ and SCN18_26_2_15_R1_F_scaffold_79_45634_46689__
   MetaNetX MNXR99994

37. Galactitol transport via PEP:Pyr PTS
   Galactitol [extracellular space] + Phosphoenolpyruvate [cytosol] => Galactitol 1-phosphate [cytosol] + Pyruvate [cytosol]
   MetaNetX MNXR100018

38. D-galactose transport via ABC system, EC 3.6.3.17
   ATP [cytosol] + D-Galactose [extracellular space] + H2O [cytosol] => ADP [cytosol] + D-Galactose [cytosol] + H+ [cytosol] + Phosphate [cytosol]
   Genes: SCN18_26_2_15_R1_F_scaffold_109_129008_130471__
   MetaNetX MNXR100023

39. Glucomannan transport via ABC system
   ATP [cytosol] + Glucomannan (n=4 repeat units, glc beta-1,4 man) [extracellular space] + H2O [cytosol] => ADP [cytosol] + Glucomannan (n=4 repeat units, glc beta-1,4 man) [cytosol] + H+ [cytosol] + Phosphate [cytosol]
   Genes: SCN18_26_2_15_R1_F_scaffold_10_717883_719004__ and SCN18_26_2_15_R1_F_scaffold_115_1512_2444__ and SCN18_26_2_15_R1_F_scaffold_115_560_1480__ and SCN18_26_2_15_R1_F_scaffold_79_45634_46689__
   MetaNetX MNXR100182

40. Glucomannan transport via ABC system
   ATP [cytosol] + Glucomannan (n=6 repeat units, glc beta-1,4 man) [extracellular space] + H2O [cytosol] => ADP [cytosol] + Glucomannan (n=6 repeat units, glc beta-1,4 man) [cytosol] + H+ [cytosol] + Phosphate [cytosol]
   Genes: SCN18_26_2_15_R1_F_scaffold_10_717883_719004__ and SCN18_26_2_15_R1_F_scaffold_115_1512_2444__ and SCN18_26_2_15_R1_F_scaffold_115_560_1480__ and SCN18_26_2_15_R1_F_scaffold_79_45634_46689__
   MetaNetX MNXR100187

41. D-glucose transport via ABC system, EC 3.6.3.17
   ATP [cytosol] + D-Glucose [extracellular space] + H2O [cytosol] => ADP [cytosol] + D-Glucose [cytosol] + H+ [cytosol] + Phosphate [cytosol]
   Genes: SCN18_26_2_15_R1_F_scaffold_109_129008_130471__ or (SCN18_26_2_15_R1_F_scaffold_267_27264_28193__ and SCN18_26_2_15_R1_F_scaffold_48_274557_275441__) or (SCN18_26_2_15_R1_F_scaffold_374_13356_14255__ and SCN18_26_2_15_R1_F_scaffold_374_14355_15248__ and SCN18_26_2_15_R1_F_scaffold_65_81000_82397__) or (SCN18_26_2_15_R1_F_scaffold_49_291773_292729__ and SCN18_26_2_15_R1_F_scaffold_49_292834_293700__ and SCN18_26_2_15_R1_F_scaffold_63_57224_58363__)
   MetaNetX MNXR100236

42. L-glutamine transport via ABC system, EC 3.6.3.21
   ATP [cytosol] + L-Glutamine [extracellular space] + H2O [cytosol] => ADP [cytosol] + L-Glutamine [cytosol] + H+ [cytosol] + Phosphate [cytosol]
   Genes: SCN18_26_2_15_R1_F_scaffold_10_217480_218151__ or SCN18_26_2_15_R1_F_scaffold_361_50698_51546__
   Rhea 29895, 29896; MetaNetX MNXR100258

43. Glucan transport via ATP transporter
   ATP [cytosol] + Beta-1,3/1,4-glucan (Barley, n=6, Glc beta1->3,4 Glc) [extracellular space] + H2O [cytosol] => ADP [cytosol] + Beta-1,3/1,4-glucan (Barley, n=6, Glc beta1->3,4 Glc) [cytosol] + H+ [cytosol] + Phosphate [cytosol]
   Genes: SCN18_26_2_15_R1_F_scaffold_105_178761_179636__ and SCN18_26_2_15_R1_F_scaffold_105_179636_180607__ and SCN18_26_2_15_R1_F_scaffold_105_180604_181515__
   MetaNetX MNXR100279

44. Glucan transport via ATP transporter
   ATP [cytosol] + Beta-1,3/1,4-glucan (Barley, n=4, Glc beta1->3,4 Glc) [extracellular space] + H2O [cytosol] => ADP [cytosol] + Beta-1,3/1,4-glucan (Barley, n=4, Glc beta1->3,4 Glc) [cytosol] + H+ [cytosol] + Phosphate [cytosol]
   Genes: SCN18_26_2_15_R1_F_scaffold_105_178761_179636__ and SCN18_26_2_15_R1_F_scaffold_105_179636_180607__ and SCN18_26_2_15_R1_F_scaffold_105_180604_181515__
   MetaNetX MNXR100280

45. L-glutamate transport via ABC system, EC 3.6.3.21
   ATP [cytosol] + L-Glutamate [extracellular space] + H2O [cytosol] => ADP [cytosol] + L-Glutamate [cytosol] + H+ [cytosol] + Phosphate [cytosol]
   Genes: SCN18_26_2_15_R1_F_scaffold_10_217480_218151__
   Rhea 29035, 29036; MetaNetX MNXR100299

46. Na+/glutamate symport
   L-Glutamate [extracellular space] + Sodium [extracellular space] => L-Glutamate [cytosol] + Sodium [cytosol]
   Genes: SCN18_26_2_15_R1_F_scaffold_48_184080_185546__
   Rhea 29031, 29032; MetaNetX MNXR100285

47. Glycine betaine transport via ABC system
   ATP [cytosol] + Glycine betaine [extracellular space] + H2O [cytosol] => ADP [cytosol] + Glycine betaine [cytosol] + H+ [cytosol] + Phosphate [cytosol]
   Genes: SCN18_26_2_15_R1_F_scaffold_10_217480_218151__ or SCN18_26_2_15_R1_F_scaffold_54_29760_30752__ or SCN18_26_2_15_R1_F_scaffold_65_255924_257543__ or (SCN18_26_2_15_R1_F_scaffold_54_29760_30752__ and SCN18_26_2_15_R1_F_scaffold_54_30845_31987__) or (SCN18_26_2_15_R1_F_scaffold_54_29760_30752__ and SCN18_26_2_15_R1_F_scaffold_54_32019_32690__) or (SCN18_26_2_15_R1_F_scaffold_54_32019_32690__ and SCN18_26_2_15_R1_F_scaffold_65_255924_257543__)
   Rhea 32783, 32784; MetaNetX MNXR100314

48. Sn-Glycerol 3-phosphate transport via ABC system, EC 3.6.3.20
   ATP [cytosol] + Glycerol 3-phosphate [extracellular space] + H2O [cytosol] => ADP [cytosol] + Glycerol 3-phosphate [cytosol] + H+ [cytosol] + Phosphate [cytosol]
   Genes: (SCN18_26_2_15_R1_F_scaffold_104_131361_132431__ and SCN18_26_2_15_R1_F_scaffold_49_280666_281637__ and SCN18_26_2_15_R1_F_scaffold_65_153454_154350__) or (SCN18_26_2_15_R1_F_scaffold_124_68986_69873__ and SCN18_26_2_15_R1_F_scaffold_201_106858_108447__ and SCN18_26_2_15_R1_F_scaffold_48_275456_276421__)
   Rhea 21668, 21669; MetaNetX MNXR100320

49. Gly-Cys ABC transporters
   ATP [cytosol] + Gly-Cys [extracellular space] + H2O [cytosol] => ADP [cytosol] + Gly-Cys [cytosol] + Phosphate [cytosol]

50. Dipeptide transport via ABC system gly-gln
   ATP [cytosol] + Gly-Gln [extracellular space] + H2O [cytosol] => ADP [cytosol] + Gly-Gln [cytosol] + H+ [cytosol] + Phosphate [cytosol]

51. Tripeptide transport
   ATP [cytosol] + Glycine-glycine-glutamine tripeptide [extracellular space] + H2O [cytosol] => ADP [cytosol] + Glycine-glycine-glutamine tripeptide [cytosol] + H+ [cytosol] + Phosphate [cytosol]

52. Gly-Leu ABC transporters
   ATP [cytosol] + Gly-Leu [extracellular space] + H2O [cytosol] => ADP [cytosol] + Gly-Leu [cytosol] + Phosphate [cytosol]

53. Dipeptide transport via ABC system gly-met
   ATP [cytosol] + Gly-Met [extracellular space] + H2O [cytosol] => ADP [cytosol] + Gly-Met [cytosol] + H+ [cytosol] + Phosphate [cytosol]

54. Gly-Phe ABC transporters
   ATP [cytosol] + Gly-Phe [extracellular space] + H2O [cytosol] => ADP [cytosol] + Gly-Phe [cytosol] + Phosphate [cytosol]

55. Gly-Try ABC transporters
   ATP [cytosol] + Gly-Tyr [extracellular space] + H2O [cytosol] => ADP [cytosol] + Gly-Tyr [cytosol] + Phosphate [cytosol]

56. Glycine transport via ABC system
   ATP [cytosol] + Glycine [periplasm] + H2O [cytosol] => ADP [cytosol] + Glycine [cytosol] + H+ [cytosol] + Phosphate [cytosol]
   Genes: SCN18_26_2_15_R1_F_scaffold_65_2186_3070__
   MetaNetX MNXR100367

57. Glutathione transport
   ATP [cytosol] + Reduced glutathione [extracellular space] + H2O [cytosol] => ADP [cytosol] + Reduced glutathione [cytosol] + H+ [cytosol] + Phosphate [cytosol]
   Genes: SCN18_26_2_15_R1_F_scaffold_10_217480_218151__ or SCN18_26_2_15_R1_F_scaffold_54_238435_239352__ or SCN18_26_2_15_R1_F_scaffold_79_43495_44493__ or (SCN18_26_2_15_R1_F_scaffold_105_51955_53805__ and SCN18_26_2_15_R1_F_scaffold_10_722256_723206__) or (SCN18_26_2_15_R1_F_scaffold_54_238435_239352__ and SCN18_26_2_15_R1_F_scaffold_79_43495_44493__)

58. H2s transport (diffusion)
   Hydrogen sulfide [cytosol] <=> Hydrogen sulfide [extracellular space]
   Genes: none (spontaneous)
   MetaNetX MNXR100494

59. L-histidine transport via ABC system, EC 3.6.3.21
   ATP [cytosol] + H2O [cytosol] + L-Histidine [extracellular space] => ADP [cytosol] + H+ [cytosol] + L-Histidine [cytosol] + Phosphate [cytosol]
   Genes: SCN18_26_2_15_R1_F_scaffold_10_217480_218151__
   Rhea 29891, 29892; MetaNetX MNXR100644

60. Ydroxyphenylacetate transport in via proton symporter
   4-Hydroxyphenylacetate [extracellular space] + H+ [extracellular space] => 4-Hydroxyphenylacetate [cytosol] + H+ [cytosol]
   MetaNetX MNXR95020

61. L-isoleucine transport via ABC system
   ATP [cytosol] + H2O [cytosol] + L-Isoleucine [extracellular space] => ADP [cytosol] + H+ [cytosol] + L-Isoleucine [cytosol] + Phosphate [cytosol]
   Genes: SCN18_26_2_15_R1_F_scaffold_10_217480_218151__ or (SCN18_26_2_15_R1_F_scaffold_223_31622_32875__ and SCN18_26_2_15_R1_F_scaffold_63_214840_215616__ and SCN18_26_2_15_R1_F_scaffold_63_215621_216442__ and SCN18_26_2_15_R1_F_scaffold_63_217794_219242__)
   Rhea 29819, 29820; MetaNetX MNXR100821

62. Inositol transport in via ABC transport
   ATP [cytosol] + H2O [cytosol] + Myo-Inositol [extracellular space] => ADP [cytosol] + H+ [cytosol] + Myo-Inositol [cytosol] + Phosphate [cytosol]
   Genes: SCN18_26_2_15_R1_F_scaffold_104_130255_131361__
   MetaNetX MNXR100846

63. Potassium ABC transporter, EC 3.6.3.10, 3.6.3.12
   ATP [cytosol] + H2O [cytosol] + Potassium [extracellular space] => ADP [cytosol] + H+ [cytosol] + Potassium [cytosol] + Phosphate [cytosol]
   Genes: SCN18_26_2_15_R1_F_scaffold_105_161963_163756__ or (SCN18_26_2_15_R1_F_scaffold_105_158849_159583__ and SCN18_26_2_15_R1_F_scaffold_105_159699_161909__ and SCN18_26_2_15_R1_F_scaffold_105_161963_163756__)
   Rhea 16777, 16778; MetaNetX MNXR100657

64. Lactose transport via ABC system (import)
   ATP [cytosol] + H2O [cytosol] + Lactose [extracellular space] => ADP [cytosol] + H+ [cytosol] + Lactose [cytosol] + Phosphate [cytosol]
   Genes: (SCN18_26_2_15_R1_F_scaffold_10_319662_320621__ and SCN18_26_2_15_R1_F_scaffold_10_320658_321578__) or (SCN18_26_2_15_R1_F_scaffold_267_27264_28193__ and SCN18_26_2_15_R1_F_scaffold_48_274557_275441__) or (SCN18_26_2_15_R1_F_scaffold_105_178761_179636__ and SCN18_26_2_15_R1_F_scaffold_105_179636_180607__ and SCN18_26_2_15_R1_F_scaffold_105_180604_181515__)
   MetaNetX MNXR101024

65. Cysteate transport via ABC system
   L-Cysteate [extracellular space] + ATP [cytosol] + H2O [cytosol] => L-Cysteate [cytosol] + ADP [cytosol] + H+ [cytosol] + Phosphate [cytosol]
   Genes: SCN18_26_2_15_R1_F_scaffold_10_467636_468361__ and SCN18_26_2_15_R1_F_scaffold_10_468363_469130__
   MetaNetX MNXR101033

66. L-leucine transport via ABC system
   ATP [cytosol] + H2O [cytosol] + L-Leucine [extracellular space] => ADP [cytosol] + H+ [cytosol] + L-Leucine [cytosol] + Phosphate [cytosol]
   Genes: SCN18_26_2_15_R1_F_scaffold_10_217480_218151__ or (SCN18_26_2_15_R1_F_scaffold_223_31622_32875__ and SCN18_26_2_15_R1_F_scaffold_63_214840_215616__ and SCN18_26_2_15_R1_F_scaffold_63_215621_216442__ and SCN18_26_2_15_R1_F_scaffold_63_217794_219242__)
   Rhea 29807, 29808; MetaNetX MNXR101054

67. Laminoribiose transport via ABC-transporter
   ATP [cytosol] + H2O [cytosol] + Laminaribiose [extracellular space] => ADP [cytosol] + H+ [cytosol] + Laminaribiose [cytosol] + Phosphate [cytosol]
   Genes: SCN18_26_2_15_R1_F_scaffold_109_129008_130471__ or (SCN18_26_2_15_R1_F_scaffold_10_238945_240783__ and SCN18_26_2_15_R1_F_scaffold_10_240944_241957__ and SCN18_26_2_15_R1_F_scaffold_10_241967_242875__ and SCN18_26_2_15_R1_F_scaffold_10_243921_244781__ and SCN18_26_2_15_R1_F_scaffold_48_323350_324363__)
   MetaNetX MNXR101099

68. Tripeptide transport
   ATP [cytosol] + H2O [cytosol] + Lysine-glutamine-glycine tripeptide [extracellular space] => ADP [cytosol] + H+ [cytosol] + Lysine-glutamine-glycine tripeptide [cytosol] + Phosphate [cytosol]

69. MALTHPabc
   ATP [cytosol] + H2O [cytosol] + Maltoheptaose [extracellular space] => ADP [cytosol] + H+ [cytosol] + Maltoheptaose [cytosol] + Phosphate [cytosol]
   Genes: SCN18_26_2_15_R1_F_scaffold_49_291773_292729__ and SCN18_26_2_15_R1_F_scaffold_49_292834_293700__ and SCN18_26_2_15_R1_F_scaffold_63_57224_58363__
   MetaNetX MNXR101352

70. Maltohexaose transport via ABC system
   ATP [cytosol] + H2O [cytosol] + Maltohexaose [extracellular space] => ADP [cytosol] + H+ [cytosol] + Maltohexaose [cytosol] + Phosphate [cytosol]
   Genes: SCN18_26_2_15_R1_F_scaffold_109_132419_133252__ and SCN18_26_2_15_R1_F_scaffold_63_57224_58363__
   MetaNetX MNXR101353

71. Maltotriose transport via ABC system, EC 3.6.3
   ATP [cytosol] + H2O [cytosol] + Maltotriose [extracellular space] => ADP [cytosol] + H+ [cytosol] + Maltotriose [cytosol] + Phosphate [cytosol]
   Genes: SCN18_26_2_15_R1_F_scaffold_109_129008_130471__ or (SCN18_26_2_15_R1_F_scaffold_109_129008_130471__ and SCN18_26_2_15_R1_F_scaffold_109_132419_133252__) or (SCN18_26_2_15_R1_F_scaffold_109_132419_133252__ and SCN18_26_2_15_R1_F_scaffold_63_57224_58363__)
   MetaNetX MNXR101358